Metabolic pathways - Pseudomonas moorei (part 3 of 10)
KEGG pathway pmor01100
Organism: Pseudomonas moorei (Prokaryotes > Bacteria > other Gammaproteobacteria > Pseudomonas)
Projected from a reference pathway through KEGG orthologs, so not all of it need apply to this organism.

[Leucine degradation, leucine => acetoacetate + acetyl-CoA (module M00036, complete in this genome)]
5. From the product of step 3: 3-Methylbutanoyl-CoA <=> 3-Methylcrotonyl-CoA. 3-Methylbutanoyl-CoA + FAD <=> 3-Methylcrotonyl-CoA + FADH2 (R04095, EC 1.3.8.4, 1.3.8.7). Catalysed by acyl-CoA dehydrogenase: PMm318_A41710, PMm318_A48010, PMm318_A48110, PMm318_A51760, PMm318_A54210; isovaleryl-CoA dehydrogenase: PMm318_A51810.
6. 3-Methylcrotonyl-CoA <=> 3-Methylglutaconyl-CoA. ATP + 3-Methylcrotonyl-CoA + HCO3- <=> ADP + Orthophosphate + 3-Methylglutaconyl-CoA (R04138, EC 6.4.1.4). Catalysed by 3-methylcrotonyl-CoA carboxylase alpha subunit: PMm318_A51840; 3-methylcrotonyl-CoA carboxylase beta subunit: PMm318_A51820.
7. 3-Methylglutaconyl-CoA <=> (S)-3-Hydroxy-3-methylglutaryl-CoA. (S)-3-Hydroxy-3-methylglutaryl-CoA <=> 3-Methylglutaconyl-CoA + H2O (R02085, EC 4.2.1.18). Catalysed by methylglutaconyl-CoA hydratase: PMm318_A51830.
8. (S)-3-Hydroxy-3-methylglutaryl-CoA <=> Acetoacetate. (S)-3-Hydroxy-3-methylglutaryl-CoA <=> Acetyl-CoA + Acetoacetate (R01360, EC 4.1.3.4). Catalysed by hydroxymethylglutaryl-CoA lyase: PMm318_A51790.

[Ubiquinone biosynthesis, prokaryotes, chorismate (+ polyprenyl-PP) => ubiquinol (module M00117, complete in this genome)]
1. Chorismate <=> 4-Hydroxybenzoate. 4-Hydroxybenzoate + Pyruvate <=> Chorismate (R01302, EC 4.1.3.40). Catalysed by chorismate lyase: PMm318_A10980.
2. 4-Hydroxybenzoate + all-trans-Polyprenyl diphosphate <=> 4-Hydroxy-3-polyprenylbenzoate. all-trans-Polyprenyl diphosphate + 4-Hydroxybenzoate <=> 4-Hydroxy-3-polyprenylbenzoate + Diphosphate (R05000, EC 2.5.1.39). Catalysed by 4-hydroxybenzoate polyprenyltransferase: ubiA (PMm318_A10990).
3. 4-Hydroxy-3-polyprenylbenzoate <=> 2-Polyprenylphenol. 2-Polyprenylphenol + CO2 <=> 4-Hydroxy-3-polyprenylbenzoate (R04985, EC 4.1.1.98). Catalysed by 4-hydroxy-3-polyprenylbenzoate decarboxylase: ubiD (PMm318_A09910); flavin prenyltransferase: ubiX (PMm318_A05350).
4. 2-Polyprenylphenol <=> 2-Polyprenyl-6-hydroxyphenol. 2-Polyprenylphenol + NADPH + H+ + Oxygen <=> 2-Polyprenyl-6-hydroxyphenol + NADP+ + H2O (R08768, EC 1.14.13.240). Catalysed by 2-polyprenylphenol 6-hydroxylase: PMm318_A09720.
5. 2-Polyprenyl-6-hydroxyphenol <=> 2-Polyprenyl-6-methoxyphenol. 2-Polyprenyl-6-hydroxyphenol + S-Adenosyl-L-methionine <=> 2-Polyprenyl-6-methoxyphenol + S-Adenosyl-L-homocysteine (R08769, EC 2.1.1.222). Catalysed by 2-polyprenyl-6-hydroxyphenyl methylase / 3-demethylubiquinone-9 3-methyltransferase: PMm318_A27680.
6. 2-Polyprenyl-6-methoxyphenol <=> 2-Methoxy-6-all-trans-polyprenyl-1,4-benzoquinol. 2-Polyprenyl-6-methoxyphenol + Oxygen <=> 2-Methoxy-6-all-trans-polyprenyl-1,4-benzoquinol + H2O (R12658, EC 1.14.13.-). Catalysed by 2-octaprenyl-6-methoxyphenol hydroxylase: ubiH (PMm318_A09740).
7. 2-Methoxy-6-all-trans-polyprenyl-1,4-benzoquinol <=> 5-Methoxy-2-methyl-3-(all-trans-polyprenyl)benzene-1,4-diol. S-Adenosyl-L-methionine + 2-Methoxy-6-all-trans-polyprenyl-1,4-benzoquinol <=> S-Adenosyl-L-homocysteine + 5-Methoxy-2-methyl-3-(all-trans-polyprenyl)benzene-1,4-diol (R09737, EC 2.1.1.201). Catalysed by demethylmenaquinone methyltransferase / 2-methoxy-6-polyprenyl-1,4-benzoquinol methylase: ubiE (PMm318_A15400).
8. 5-Methoxy-2-methyl-3-(all-trans-polyprenyl)benzene-1,4-diol <=> 3-Demethylubiquinol. 5-Methoxy-2-methyl-3-(all-trans-polyprenyl)benzene-1,4-diol + Reduced acceptor + Oxygen <=> 3-Demethylubiquinol + Acceptor + H2O (R12067, EC 1.14.99.60). Catalysed by 3-demethoxyubiquinol 3-hydroxylase: coq7 (PMm318_A06510).
9. 3-Demethylubiquinol <=> Ubiquinol. S-Adenosyl-L-methionine + 3-Demethylubiquinol <=> S-Adenosyl-L-homocysteine + Ubiquinol (R12657, EC 2.1.1.64). Catalysed by 2-polyprenyl-6-hydroxyphenyl methylase / 3-demethylubiquinone-9 3-methyltransferase: PMm318_A27680.

[Lysine degradation, bacteria, L-lysine => glutarate => succinate/acetyl-CoA (module M00957, complete in this genome)]
1. L-Lysine <=> 5-Aminopentanamide. L-Lysine + Oxygen <=> 5-Aminopentanamide + CO2 + H2O (R00449, EC 1.13.12.2). Catalysed by lysine 2-monooxygenase: PMm318_A06950.
2. 5-Aminopentanamide <=> 5-Aminopentanoate. 5-Aminopentanamide + H2O <=> 5-Aminopentanoate + Ammonia (R02273, EC 3.5.1.30). Catalysed by 5-aminopentanamidase: PMm318_A06960.
3. 5-Aminopentanoate <=> 5-Oxopentanoate. 5-Aminopentanoate + 2-Oxoglutarate <=> 5-Oxopentanoate + L-Glutamate (R02274, EC 2.6.1.48). Catalysed by 4-aminobutyrate aminotransferase / (S)-3-amino-2-methylpropionate transaminase / 5-aminovalerate transaminase: PMm318_A22530; 5-aminovalerate/4-aminobutyrate aminotransferase: gabT (PMm318_A13510).
4. 5-Oxopentanoate <=> Glutarate. 5-Oxopentanoate + NAD+ + H2O <=> Glutarate + NADH + H+ (R02401, EC 1.2.1.20). Catalysed by succinate-semialdehyde dehydrogenase / glutarate-semialdehyde dehydrogenase: gabD_1 (PMm318_A13500), gabD_2 (PMm318_A33320), gabD_3 (PMm318_A49630), PMm318_A49950.
5. Glutarate + 2-Oxoglutarate <=> (S)-2-Hydroxyglutarate + Succinate. Reaction R12216. No gene is listed for this step.
6. (S)-2-Hydroxyglutarate <=> 2-Oxoglutarate. Reaction R12217. No gene is listed for this step.
7. From the product of step 4: Glutarate <=> Glutaryl-CoA. Glutarate + Succinyl-CoA <=> Glutaryl-CoA + Succinate (R13035, EC 2.8.3.-). Catalysed by glutaryl-CoA transferase: PMm318_A13080.
8. Glutaryl-CoA <=> Crotonoyl-CoA. Glutaryl-CoA + Electron-transferring flavoprotein <=> Crotonoyl-CoA + Reduced electron-transferring flavoprotein + CO2 (R02488, EC 1.3.8.6). Catalysed by glutaryl-CoA dehydrogenase: PMm318_A13070.
9. Crotonoyl-CoA <=> (S)-3-Hydroxybutanoyl-CoA. Reaction R03026 (PMm318_A41330, PMm318_A53740, PMm318_A55010, fadB), as in step 26 of module M00087.
10. (S)-3-Hydroxybutanoyl-CoA <=> Acetoacetyl-CoA. Reaction R01975 (PMm318_A55010, fadB), as in step 27 of module M00087.
11. Acetoacetyl-CoA <=> Acetyl-CoA. Reaction R00238 (PMm318_A03110, PMm318_A18310, PMm318_A32650, PMm318_A41310, PMm318_A53910, PMm318_A55020, PMm318_A27520, fadA, PMm318_A49430, PMm318_A52330, PMm318_A52960), as in step 28 of module M00087.

[Methylcitrate cycle (module M00982, complete in this genome)]
1. Oxaloacetate + Propanoyl-CoA <=> 2-Methylcitrate. 2-Methylcitrate + CoA <=> Propanoyl-CoA + Oxaloacetate + H2O (R00931, EC 2.3.3.5). Catalysed by 2-methylcitrate synthase: prpC.
2. 2-Methylcitrate <=> 2-Methyl-trans-aconitate. 2-Methylcitrate <=> 2-Methyl-trans-aconitate + H2O (R11263, EC 4.2.1.117). Catalysed by 2-methylcitrate dehydratase (2-methyl-trans-aconitate forming): acnD (PMm318_A54760).
3. 2-Methyl-trans-aconitate <=> (Z)-But-2-ene-1,2,3-tricarboxylate (R11264, EC 5.3.3.-). Catalysed by 2-methylaconitate isomerase: prpF (PMm318_A54750).
  Alternative to steps 2-3: 2-Methylcitrate <=> (Z)-But-2-ene-1,2,3-tricarboxylate. 2-Methylcitrate <=> (Z)-But-2-ene-1,2,3-tricarboxylate + H2O (R04424, EC 4.2.1.79). Catalysed by 2-methylcitrate dehydratase: prpD (PMm318_A54740).
4. (Z)-But-2-ene-1,2,3-tricarboxylate <=> (2S,3R)-3-Hydroxybutane-1,2,3-tricarboxylate. (2S,3R)-3-Hydroxybutane-1,2,3-tricarboxylate <=> (Z)-But-2-ene-1,2,3-tricarboxylate + H2O (R04425, EC 4.2.1.99). Catalysed by aconitate hydratase 2 / 2-methylisocitrate dehydratase: acnB; aconitate hydratase A / 2-methylisocitrate dehydratase: acnA.
5. (2S,3R)-3-Hydroxybutane-1,2,3-tricarboxylate <=> Succinate. (2S,3R)-3-Hydroxybutane-1,2,3-tricarboxylate <=> Pyruvate + Succinate (R00409, EC 4.1.3.30). Catalysed by isocitrate/methylisocitrate lyase: aceA (PMm318_A51390); methylisocitrate lyase: prpB (PMm318_A54780).
6. Succinate <=> Fumarate. Reaction R02164 (sdhA, PMm318_A56210, PMm318_A56240, sdhD), as in step 8 of module M00009.
7. Fumarate <=> (S)-Malate. Reaction R01082 (PMm318_A00520, PMm318_A27540), as in step 9 of module M00009.
8. (S)-Malate <=> Oxaloacetate. Reaction R00361 (mqo_1, mqo_2), as in step 10 of module M00009.

[Deoxyribonucleotide biosynthesis, ADP/GDP/CDP/UDP => dATP/dGTP/dCTP/dUTP (module M00053, complete in this genome)]
1. ADP <=> dADP. dADP + Thioredoxin disulfide + H2O <=> Thioredoxin + ADP (R02017, EC 1.17.4.1). Catalysed by ribonucleoside-diphosphate reductase alpha chain: PMm318_A59270; ribonucleoside-diphosphate reductase beta chain: PMm318_A59670.
2. dADP <=> dATP. ATP + dADP <=> ADP + dATP (R01137, EC 2.7.4.6). Catalysed by nucleoside-diphosphate kinase: ndk (PMm318_A21740).
3. New starting compound: GDP <=> dGDP. dGDP + Thioredoxin disulfide + H2O <=> GDP + Thioredoxin (R02019, EC 1.17.4.1). Catalysed by ribonucleoside-diphosphate reductase alpha chain: PMm318_A59270; ribonucleoside-diphosphate reductase beta chain: PMm318_A59670.
4. dGDP <=> dGTP. ATP + dGDP <=> ADP + dGTP (R01857, EC 2.7.4.6). Catalysed by nucleoside-diphosphate kinase: ndk.
5. New starting compound: CDP <=> dCDP. dCDP + Thioredoxin disulfide + H2O <=> Thioredoxin + CDP (R02024, EC 1.17.4.1). Catalysed by ribonucleoside-diphosphate reductase alpha chain: PMm318_A59270; ribonucleoside-diphosphate reductase beta chain: PMm318_A59670.
6. dCDP <=> dCTP. ATP + dCDP <=> ADP + dCTP (R02326, EC 2.7.4.6). Catalysed by nucleoside-diphosphate kinase: ndk.
7. New starting compound: UDP <=> dUDP. dUDP + Thioredoxin disulfide + H2O <=> Thioredoxin + UDP (R02018, EC 1.17.4.1). Catalysed by ribonucleoside-diphosphate reductase alpha chain: PMm318_A59270; ribonucleoside-diphosphate reductase beta chain: PMm318_A59670.
8. dUDP <=> dUTP. ATP + dUDP <=> ADP + dUTP (R02331, EC 2.7.4.6). Catalysed by nucleoside-diphosphate kinase: ndk.

[Gluconeogenesis, oxaloacetate => fructose-6P (module M00003, complete in this genome)]
1. Oxaloacetate <=> Phosphoenolpyruvate. ATP + Oxaloacetate <=> ADP + Phosphoenolpyruvate + CO2 (R00341, EC 4.1.1.49). Catalysed by phosphoenolpyruvate carboxykinase (ATP): PMm318_A14230.
2. Phosphoenolpyruvate <=> 2-Phospho-D-glycerate. 2-Phospho-D-glycerate <=> Phosphoenolpyruvate + H2O (R00658, EC 4.2.1.11). Catalysed by enolase 1/2/3: eno (PMm318_A23490).
3. 2-Phospho-D-glycerate <=> 3-Phospho-D-glycerate (R01518, EC 5.4.2.12). Catalysed by 2,3-bisphosphoglycerate-independent phosphoglycerate mutase: gpmI (PMm318_A14880).
4. 3-Phospho-D-glycerate <=> 3-Phospho-D-glyceroyl phosphate. ATP + 3-Phospho-D-glycerate <=> ADP + 3-Phospho-D-glyceroyl phosphate (R01512, EC 2.7.2.3). Catalysed by phosphoglycerate kinase: PMm318_A08060.
5. 3-Phospho-D-glyceroyl phosphate <=> D-Glyceraldehyde 3-phosphate. D-Glyceraldehyde 3-phosphate + Orthophosphate + NAD+ <=> 3-Phospho-D-glyceroyl phosphate + NADH + H+ (R01061, EC 1.2.1.12). Catalysed by glyceraldehyde 3-phosphate dehydrogenase (phosphorylating): PMm318_A30120, gap (PMm318_A60440).
6. D-Glyceraldehyde 3-phosphate <=> Glycerone phosphate (R01015, EC 5.3.1.1). Catalysed by triosephosphate isomerase (TIM): tpiA (PMm318_A19600).
7. Glycerone phosphate + D-Glyceraldehyde 3-phosphate <=> D-Fructose 1,6-bisphosphate. D-Fructose 1,6-bisphosphate <=> Glycerone phosphate + D-Glyceraldehyde 3-phosphate (R01068, EC 4.1.2.13). Catalysed by fructose-bisphosphate aldolase, class II: fba (PMm318_A08020).
8. D-Fructose 1,6-bisphosphate <=> D-Fructose 6-phosphate. D-Fructose 1,6-bisphosphate + H2O <=> D-Fructose 6-phosphate + Orthophosphate (R00762, EC 3.1.3.11). Catalysed by fructose-1,6-bisphosphatase I: PMm318_A15050.

[Benzoate degradation, benzoate => catechol / methylbenzoate => methylcatechol (module M00551, complete in this genome)]
1. Benzoate <=> (1R,6S)-1,6-Dihydroxycyclohexa-2,4-diene-1-carboxylate. Benzoate + NADH + H+ + Oxygen <=> (1R,6S)-1,6-Dihydroxycyclohexa-2,4-diene-1-carboxylate + NAD+ (R05621, EC 1.14.12.10). Catalysed by benzoate/toluate 1,2-dioxygenase subunit alpha: benA (PMm318_A35220); benzoate/toluate 1,2-dioxygenase subunit beta: benB (PMm318_A35230); benzoate/toluate 1,2-dioxygenase reductase component: benC (PMm318_A35240).
2. (1R,6S)-1,6-Dihydroxycyclohexa-2,4-diene-1-carboxylate <=> Catechol. (1R,6S)-1,6-Dihydroxycyclohexa-2,4-diene-1-carboxylate + NAD+ <=> Catechol + NADH + CO2 + H+ (R00813, EC 1.3.1.25). Catalysed by dihydroxycyclohexadiene carboxylate dehydrogenase: PMm318_A35250.
3. New starting compound: Toluate <=> cis-1,2-Dihydroxy-4-methylcyclohexa-3,5-diene-1-carboxylate. Toluate + Oxygen + NADH + H+ <=> cis-1,2-Dihydroxy-4-methylcyclohexa-3,5-diene-1-carboxylate + NAD+ (R05290, EC 1.14.12.-). Catalysed by benzoate/toluate 1,2-dioxygenase subunit alpha: benA; benzoate/toluate 1,2-dioxygenase subunit beta: benB; benzoate/toluate 1,2-dioxygenase reductase component: benC.
4. cis-1,2-Dihydroxy-4-methylcyclohexa-3,5-diene-1-carboxylate <=> 4-Methylcatechol. cis-1,2-Dihydroxy-4-methylcyclohexa-3,5-diene-1-carboxylate + NAD+ <=> 4-Methylcatechol + CO2 + NADH + H+ (R05292, EC 1.3.1.67). Catalysed by dihydroxycyclohexadiene carboxylate dehydrogenase: PMm318_A35250.
5. New starting compound: o-Toluate <=> 1,2-Dihydroxy-6-methylcyclohexa-3,5-dienecarboxylate. o-Toluate + Oxygen + NADH + H+ <=> 1,2-Dihydroxy-6-methylcyclohexa-3,5-dienecarboxylate + NAD+ (R05428, EC 1.14.12.-). Catalysed by benzoate/toluate 1,2-dioxygenase subunit alpha: benA; benzoate/toluate 1,2-dioxygenase subunit beta: benB; benzoate/toluate 1,2-dioxygenase reductase component: benC.
6. 1,2-Dihydroxy-6-methylcyclohexa-3,5-dienecarboxylate <=> 2,3-Dihydroxytoluene. 1,2-Dihydroxy-6-methylcyclohexa-3,5-dienecarboxylate + NAD+ <=> 2,3-Dihydroxytoluene + NADH + CO2 + H+ (R05314, EC 1.3.1.68). Catalysed by dihydroxycyclohexadiene carboxylate dehydrogenase: PMm318_A35250.
7. New starting compound: m-Methylbenzoate <=> 1,6-Dihydroxy-5-methylcyclohexa-2,4-dienecarboxylate. m-Methylbenzoate + NADH + Oxygen + H+ <=> 1,6-Dihydroxy-5-methylcyclohexa-2,4-dienecarboxylate + NAD+ (R05665, EC 1.14.12.-). Catalysed by benzoate/toluate 1,2-dioxygenase subunit alpha: benA; benzoate/toluate 1,2-dioxygenase subunit beta: benB; benzoate/toluate 1,2-dioxygenase reductase component: benC.
8. 1,6-Dihydroxy-5-methylcyclohexa-2,4-dienecarboxylate <=> 2,3-Dihydroxytoluene. 1,6-Dihydroxy-5-methylcyclohexa-2,4-dienecarboxylate + NAD+ <=> 2,3-Dihydroxytoluene + CO2 + NADH + H+ (R05309, EC 1.3.1.-). Catalysed by dihydroxycyclohexadiene carboxylate dehydrogenase: PMm318_A35250.

[Siroheme biosynthesis, glutamyl-tRNA => siroheme (module M00846, complete in this genome)]
1. L-Glutamyl-tRNA(Glu) <=> (S)-4-Amino-5-oxopentanoate. Reaction R04109 (hemA), as in step 2 of module M00121.
2. (S)-4-Amino-5-oxopentanoate <=> 5-Aminolevulinate. Reaction R02272 (hemL), as in step 3 of module M00121.
3. 5-Aminolevulinate <=> Porphobilinogen. Reaction R00036 (hemB_1, hemB_2), as in step 4 of module M00121.
4. Porphobilinogen <=> Hydroxymethylbilane. Reaction R00084 (hemC), as in step 5 of module M00121.
5. Hydroxymethylbilane <=> Uroporphyrinogen III. Reaction R03165 (PMm318_A10180), as in step 6 of module M00121.
6. Uroporphyrinogen III <=> Precorrin 2. 2 S-Adenosyl-L-methionine + Uroporphyrinogen III <=> 2 S-Adenosyl-L-homocysteine + Precorrin 2 (R03194, EC 2.1.1.107). Catalysed by uroporphyrin-III C-methyltransferase / precorrin-2 dehydrogenase / sirohydrochlorin ferrochelatase: cysG (PMm318_A51150); uroporphyrin-III C-methyltransferase: cobA (PMm318_A54630); uroporphyrin-III C-methyltransferase: PMm318_A10170.
7. Precorrin 2 <=> Sirohydrochlorin. Precorrin 2 + NAD+ <=> Sirohydrochlorin + NADH + H+ (R03947, EC 1.3.1.76). Catalysed by uroporphyrin-III C-methyltransferase / precorrin-2 dehydrogenase / sirohydrochlorin ferrochelatase: cysG.
8. Sirohydrochlorin <=> Siroheme. Siroheme + 2 H+ <=> Fe2+ + Sirohydrochlorin (R02864, EC 4.99.1.4). Catalysed by uroporphyrin-III C-methyltransferase / precorrin-2 dehydrogenase / sirohydrochlorin ferrochelatase: cysG.

[PreQ1 biosynthesis, GTP => 7-Aminomethyl-7-deazaguanine (module M00988, complete in this genome)]
1. GTP <=> Formamidopyrimidine nucleoside triphosphate. Reaction R00428 (folE_1, folE_2, folE_3, folE2), as in step 1 of module M00126.
2. Formamidopyrimidine nucleoside triphosphate <=> 2,5-Diaminopyrimidine nucleoside triphosphate. Reaction R05046 (folE_1, folE_2, folE_3, folE2), as in step 2 of module M00126.
3. 2,5-Diaminopyrimidine nucleoside triphosphate <=> 2,5-Diamino-6-(5'-triphosphoryl-3',4'-trihydroxy-2'-oxopentyl)-amino-4-oxopyrimidine. Reaction R05048 (folE_1, folE_2, folE_3, folE2), as in step 3 of module M00126.
4. 2,5-Diamino-6-(5'-triphosphoryl-3',4'-trihydroxy-2'-oxopentyl)-amino-4-oxopyrimidine <=> 7,8-Dihydroneopterin 3'-triphosphate. Reaction R04639 (folE_1, folE_2, folE_3, folE2), as in step 4 of module M00126.
5. 7,8-Dihydroneopterin 3'-triphosphate <=> 6-Carboxy-5,6,7,8-tetrahydropterin. 7,8-Dihydroneopterin 3'-triphosphate + H2O <=> 6-Carboxy-5,6,7,8-tetrahydropterin + Acetaldehyde + Triphosphate (R09959, EC 4.1.2.50). Catalysed by 6-pyruvoyltetrahydropterin/6-carboxytetrahydropterin synthase: queD (PMm318_A53600).
6. 6-Carboxy-5,6,7,8-tetrahydropterin <=> 7-Carboxy-7-carbaguanine. 6-Carboxy-5,6,7,8-tetrahydropterin <=> 7-Carboxy-7-carbaguanine + Ammonia (R10002, EC 4.3.99.3). Catalysed by 7-carboxy-7-deazaguanine synthase: queE (PMm318_A00080).
7. 7-Carboxy-7-carbaguanine <=> 7-Cyano-7-carbaguanine. 2 ATP + Ammonia + 7-Carboxy-7-carbaguanine <=> 2 AMP + 2 Diphosphate + 7-Cyano-7-carbaguanine (R09978, EC 6.3.4.20). Catalysed by 7-cyano-7-deazaguanine synthase: queC (PMm318_A00070).
8. 7-Cyano-7-carbaguanine <=> 7-Aminomethyl-7-carbaguanine. 7-Aminomethyl-7-carbaguanine + 2 NADP+ <=> 7-Cyano-7-carbaguanine + 2 NADPH + 2 H+ (R07605, EC 1.7.1.13). Catalysed by 7-cyano-7-deazaguanine reductase: queF (PMm318_A30280).

[Shikimate pathway, phosphoenolpyruvate + erythrose-4P => chorismate (module M00022, complete in this genome)]
1. Phosphoenolpyruvate + D-Erythrose 4-phosphate <=> 2-Dehydro-3-deoxy-D-arabino-heptonate 7-phosphate. Phosphoenolpyruvate + D-Erythrose 4-phosphate + H2O <=> 2-Dehydro-3-deoxy-D-arabino-heptonate 7-phosphate + Orthophosphate (R01826, EC 2.5.1.54). Catalysed by 3-deoxy-7-phosphoheptulonate synthase: PMm318_A28470, PMm318_A28660, PMm318_A39140.
2. 2-Dehydro-3-deoxy-D-arabino-heptonate 7-phosphate <=> 3-Dehydroquinate. 2-Dehydro-3-deoxy-D-arabino-heptonate 7-phosphate <=> 3-Dehydroquinate + Orthophosphate (R03083, EC 4.2.3.4). Catalysed by 3-dehydroquinate synthase: aroB (PMm318_A15640).
3. 3-Dehydroquinate <=> 3-Dehydroshikimate. 3-Dehydroquinate <=> 3-Dehydroshikimate + H2O (R03084, EC 4.2.1.10). Catalysed by 3-dehydroquinate dehydratase II: aroQ_1 (PMm318_A04500), aroQ_2 (PMm318_A17960).
4. 3-Dehydroshikimate <=> Shikimate. Shikimate + NADP+ <=> 3-Dehydroshikimate + NADPH + H+ (R02413, EC 1.1.1.25). Catalysed by shikimate dehydrogenase: aroE (PMm318_A12190), PMm318_A53060.
5. Shikimate <=> Shikimate 3-phosphate. ATP + Shikimate <=> ADP + Shikimate 3-phosphate (R02412, EC 2.7.1.71). Catalysed by shikimate kinase: aroK (PMm318_A15630).
6. Shikimate 3-phosphate <=> 5-O-(1-Carboxyvinyl)-3-phosphoshikimate. Phosphoenolpyruvate + Shikimate 3-phosphate <=> Orthophosphate + 5-O-(1-Carboxyvinyl)-3-phosphoshikimate (R03460, EC 2.5.1.19). Catalysed by cyclohexadieny/prephenate dehydrogenase / 3-phosphoshikimate 1-carboxyvinyltransferase: PMm318_A27750.
7. 5-O-(1-Carboxyvinyl)-3-phosphoshikimate <=> Chorismate. 5-O-(1-Carboxyvinyl)-3-phosphoshikimate <=> Chorismate + Orthophosphate (R01714, EC 4.2.3.5). Catalysed by chorismate synthase: aroC (PMm318_A55190).

[Pyridoxal phosphate biosynthesis, erythrose-4P => pyridoxal-P (module M00124, complete in this genome)]
1. D-Erythrose 4-phosphate <=> 4-Phospho-D-erythronate. D-Erythrose 4-phosphate + NAD+ + H2O <=> 4-Phospho-D-erythronate + NADH + H+ (R01825, EC 1.2.1.72). Catalysed by D-erythrose 4-phosphate dehydrogenase: epd (PMm318_A08070).
2. 4-Phospho-D-erythronate <=> 2-Oxo-3-hydroxy-4-phosphobutanoate. 4-Phospho-D-erythronate + NAD+ <=> 2-Oxo-3-hydroxy-4-phosphobutanoate + NADH + H+ (R04210, EC 1.1.1.290). Catalysed by erythronate-4-phosphate dehydrogenase: pdxB (PMm318_A29910).
3. 2-Oxo-3-hydroxy-4-phosphobutanoate <=> O-Phospho-4-hydroxy-L-threonine. O-Phospho-4-hydroxy-L-threonine + 2-Oxoglutarate <=> 2-Oxo-3-hydroxy-4-phosphobutanoate + L-Glutamate (R05085, EC 2.6.1.52). Catalysed by phosphoserine aminotransferase: serC (PMm318_A27720).
4. O-Phospho-4-hydroxy-L-threonine <=> 2-Amino-3-oxo-4-phosphonooxybutyrate. O-Phospho-4-hydroxy-L-threonine + NAD+ <=> 2-Amino-3-oxo-4-phosphonooxybutyrate + NADH + H+ (R05681, EC 1.1.1.262). Catalysed by 4-hydroxythreonine-4-phosphate dehydrogenase: pdxA (PMm318_A06750), PMm318_A26470.
5. 2-Amino-3-oxo-4-phosphonooxybutyrate <=> 3-Amino-2-oxopropyl phosphate. 2-Amino-3-oxo-4-phosphonooxybutyrate <=> 3-Amino-2-oxopropyl phosphate + CO2 (R07406, EC 1.1.1.262). Catalysed by 4-hydroxythreonine-4-phosphate dehydrogenase: pdxA, PMm318_A26470.
6. 3-Amino-2-oxopropyl phosphate <=> Pyridoxine phosphate. 3-Amino-2-oxopropyl phosphate + 1-Deoxy-D-xylulose 5-phosphate <=> Pyridoxine phosphate + Orthophosphate + 2 H2O (R05838, EC 2.6.99.2). Catalysed by pyridoxine 5-phosphate synthase: pdxJ (PMm318_A22000).
7. Pyridoxine phosphate <=> Pyridoxal phosphate. Pyridoxine phosphate + Oxygen <=> Hydrogen peroxide + Pyridoxal phosphate (R00278, EC 1.4.3.5). Catalysed by pyridoxamine 5'-phosphate oxidase: pdxH (PMm318_A24200).

[Betaine degradation, bacteria, betaine => pyruvate (module M00975, complete in this genome)]
1. Betaine <=> N,N-Dimethylglycine. Betaine + NADH + H+ + Oxygen <=> N,N-Dimethylglycine + NAD+ + Formaldehyde + H2O (R13016, EC 1.14.13.251). Catalysed by glycine betaine monooxygenase A: gbcA (PMm318_A07610); glycine betaine monooxygenase B: gbcB (PMm318_A07600).
2. N,N-Dimethylglycine <=> Sarcosine. N,N-Dimethylglycine + 2 Oxidized ferredoxin + H2O <=> Sarcosine + Formaldehyde + 2 Reduced ferredoxin + 2 H+ (R13028, EC 1.5.7.3). Catalysed by N,N-dimethylglycine/sarcosine dehydrogenase: dgcA (PMm318_A07660); N,N-dimethylglycine/sarcosine dehydrogenase ferredoxin subunit: dgcB (PMm318_A07650); N,N-dimethylglycine/sarcosine catabolism electron transfer flavoprotein subunit alpha: PMm318_A07640; N,N-dimethylglycine/sarcosine catabolism electron transfer flavoprotein subunit beta: PMm318_A07630.
3. Sarcosine <=> Glycine. Sarcosine + H2O + Oxygen <=> Glycine + Formaldehyde + Hydrogen peroxide (R00610, EC 1.5.3.1). Catalysed by sarcosine oxidase, subunit alpha: PMm318_A07500; sarcosine oxidase, subunit beta: PMm318_A07520; sarcosine oxidase, subunit delta: PMm318_A07510; sarcosine oxidase, subunit gamma: soxG (PMm318_A07490). Alternatively: Sarcosine + Tetrahydrofolate + Oxygen <=> Glycine + 5,10-Methylenetetrahydrofolate + Hydrogen peroxide (R12967, EC 1.5.3.24). Catalysed by sarcosine oxidase, subunit alpha: PMm318_A07500; sarcosine oxidase, subunit beta: PMm318_A07520; sarcosine oxidase, subunit delta: PMm318_A07510; sarcosine oxidase, subunit gamma: soxG. Alternatively: Sarcosine + 2 Oxidized ferredoxin + H2O <=> Glycine + Formaldehyde + 2 Reduced ferredoxin + 2 H+ (R13029, EC 1.5.7.3). Catalysed by N,N-dimethylglycine/sarcosine dehydrogenase: dgcA; N,N-dimethylglycine/sarcosine dehydrogenase ferredoxin subunit: dgcB; N,N-dimethylglycine/sarcosine catabolism electron transfer flavoprotein subunit alpha: PMm318_A07640; N,N-dimethylglycine/sarcosine catabolism electron transfer flavoprotein subunit beta: PMm318_A07630.
4. Glycine <=> L-Serine. 5,10-Methylenetetrahydrofolate + Glycine + H2O <=> Tetrahydrofolate + L-Serine (R00945, EC 2.1.2.1). Catalysed by glycine hydroxymethyltransferase: PMm318_A04230, PMm318_A07530, PMm318_A50310.
5. L-Serine <=> Pyruvate. L-Serine <=> Pyruvate + Ammonia (R00220, EC 4.3.1.17, 4.3.1.19). Catalysed by L-serine dehydratase: PMm318_A00020, PMm318_A07810, PMm318_A20900; threonine dehydratase: ilvA (PMm318_A09210), PMm318_A44490, PMm318_A48190; L-serine/L-threonine ammonia-lyase: PMm318_A35650.

[UDP-MurNAc biosynthesis, Fru-6P => UDP-MurNAc (module M00995, complete in this genome)]
1. D-Fructose 6-phosphate <=> D-Glucosamine 6-phosphate. L-Glutamine + D-Fructose 6-phosphate <=> L-Glutamate + D-Glucosamine 6-phosphate (R00768, EC 2.6.1.16). Catalysed by glutamine---fructose-6-phosphate transaminase (isomerizing): glmS (PMm318_A11760).
2. D-Glucosamine 6-phosphate <=> alpha-D-Glucosamine 1-phosphate. alpha-D-Glucosamine 1-phosphate <=> D-Glucosamine 6-phosphate (R02060, EC 5.4.2.10). Catalysed by phosphoglucosamine mutase: glmM (PMm318_A19590).
3. alpha-D-Glucosamine 1-phosphate <=> N-Acetyl-alpha-D-glucosamine 1-phosphate. Acetyl-CoA + alpha-D-Glucosamine 1-phosphate <=> CoA + N-Acetyl-alpha-D-glucosamine 1-phosphate (R05332, EC 2.3.1.157). Catalysed by bifunctional UDP-N-acetylglucosamine pyrophosphorylase / glucosamine-1-phosphate N-acetyltransferase: glmU (PMm318_A11780), PMm318_A37130.
4. N-Acetyl-alpha-D-glucosamine 1-phosphate <=> UDP-N-acetyl-alpha-D-glucosamine. UTP + N-Acetyl-alpha-D-glucosamine 1-phosphate <=> Diphosphate + UDP-N-acetyl-alpha-D-glucosamine (R00416, EC 2.7.7.23). Catalysed by bifunctional UDP-N-acetylglucosamine pyrophosphorylase / glucosamine-1-phosphate N-acetyltransferase: glmU, PMm318_A37130.
5. UDP-N-acetyl-alpha-D-glucosamine <=> UDP-N-acetyl-3-(1-carboxyvinyl)-D-glucosamine. Phosphoenolpyruvate + UDP-N-acetyl-alpha-D-glucosamine <=> UDP-N-acetyl-3-(1-carboxyvinyl)-D-glucosamine + Orthophosphate (R00660, EC 2.5.1.7). Catalysed by UDP-N-acetylglucosamine 1-carboxyvinyltransferase: murA (PMm318_A20420).
6. UDP-N-acetyl-3-(1-carboxyvinyl)-D-glucosamine <=> UDP-N-acetylmuramate. UDP-N-acetylmuramate + NAD+ <=> UDP-N-acetyl-3-(1-carboxyvinyl)-D-glucosamine + NADH + H+ (R03191, EC 1.3.1.98). Catalysed by UDP-N-acetylmuramate dehydrogenase: murB (PMm318_A26830). Alternatively: UDP-N-acetylmuramate + NADP+ <=> UDP-N-acetyl-3-(1-carboxyvinyl)-D-glucosamine + NADPH + H+ (R03192, EC 1.3.1.98). Catalysed by UDP-N-acetylmuramate dehydrogenase: murB.

[Tryptophan biosynthesis, chorismate => tryptophan (module M00023, complete in this genome)]
1. Chorismate <=> Anthranilate. Chorismate + Ammonia <=> Anthranilate + Pyruvate + H2O (R00985, EC 4.1.3.27). Catalysed by anthranilate synthase component I: trpE (PMm318_A06590); anthranilate synthase component II: PMm318_A06580. Alternatively: Chorismate + L-Glutamine <=> Anthranilate + Pyruvate + L-Glutamate (R00986, EC 4.1.3.27). Catalysed by anthranilate synthase component I: trpE; anthranilate synthase component II: PMm318_A06580.
2. Anthranilate <=> N-(5-Phospho-D-ribosyl)anthranilate. N-(5-Phospho-D-ribosyl)anthranilate + Diphosphate <=> Anthranilate + 5-Phospho-alpha-D-ribose 1-diphosphate (R01073, EC 2.4.2.18). Catalysed by anthranilate phosphoribosyltransferase: trpD (PMm318_A06570).
3. N-(5-Phospho-D-ribosyl)anthranilate <=> 1-(2-Carboxyphenylamino)-1-deoxy-D-ribulose 5-phosphate (R03509, EC 5.3.1.24). Catalysed by phosphoribosylanthranilate isomerase: PMm318_A30720.
4. 1-(2-Carboxyphenylamino)-1-deoxy-D-ribulose 5-phosphate <=> Indoleglycerol phosphate. 1-(2-Carboxyphenylamino)-1-deoxy-D-ribulose 5-phosphate <=> Indoleglycerol phosphate + CO2 + H2O (R03508, EC 4.1.1.48). Catalysed by indole-3-glycerol phosphate synthase: trpC (PMm318_A06560).
5. Indoleglycerol phosphate <=> L-Tryptophan. L-Serine + Indoleglycerol phosphate <=> L-Tryptophan + D-Glyceraldehyde 3-phosphate + H2O (R02722, EC 4.2.1.20). Catalysed by tryptophan synthase alpha chain: trpA (PMm318_A12950); tryptophan synthase beta chain: trpB (PMm318_A12940).

[Ornithine biosynthesis, glutamate => ornithine (module M00028, complete in this genome)]
1. L-Glutamate <=> N-Acetyl-L-glutamate. Acetyl-CoA + L-Glutamate <=> CoA + N-Acetyl-L-glutamate (R00259, EC 2.3.1.1). Catalysed by glutamate N-acetyltransferase / amino-acid N-acetyltransferase: argJ (PMm318_A00340); amino-acid N-acetyltransferase: argA (PMm318_A09590).
2. N-Acetyl-L-glutamate <=> N-Acetyl-L-glutamate 5-phosphate. ATP + N-Acetyl-L-glutamate <=> ADP + N-Acetyl-L-glutamate 5-phosphate (R02649, EC 2.7.2.8). Catalysed by acetylglutamate kinase: argB (PMm318_A10710).
3. N-Acetyl-L-glutamate 5-phosphate <=> N-Acetyl-L-glutamate 5-semialdehyde. N-Acetyl-L-glutamate 5-semialdehyde + Orthophosphate + NADP+ <=> N-Acetyl-L-glutamate 5-phosphate + NADPH + H+ (R03443, EC 1.2.1.38). Catalysed by N-acetyl-gamma-glutamyl-phosphate reductase: argC (PMm318_A06450).
4. N-Acetyl-L-glutamate 5-semialdehyde <=> N-Acetylornithine. N-Acetylornithine + 2-Oxoglutarate <=> N-Acetyl-L-glutamate 5-semialdehyde + L-Glutamate (R02283, EC 2.6.1.11). Catalysed by acetylornithine/N-succinyldiaminopimelate aminotransferase: PMm318_A07060, PMm318_A21460.
5. N-Acetylornithine <=> L-Ornithine. N-Acetylornithine + H2O <=> Acetate + L-Ornithine (R00669, EC 3.5.1.16). Catalysed by acetylornithine deacetylase: argE_1 (PMm318_A09600), argE_2 (PMm318_A48710). Alternatively: N-Acetylornithine + L-Glutamate <=> L-Ornithine + N-Acetyl-L-glutamate (R02282, EC 2.3.1.35). Catalysed by glutamate N-acetyltransferase / amino-acid N-acetyltransferase: argJ.

[Pyrimidine degradation, uracil => beta-alanine, thymine => 3-aminoisobutanoate (module M00046, complete in this genome)]
1. Uracil <=> 5,6-Dihydrouracil. 5,6-Dihydrouracil + NAD+ <=> Uracil + NADH + H+ (R00977, EC 1.3.1.1). Catalysed by dihydropyrimidine dehydrogenase (NAD+) subunit PreT: PMm318_A46650; dihydropyrimidine dehydrogenase (NAD+) subunit PreA: preA (PMm318_A46660).
2. 5,6-Dihydrouracil <=> 3-Ureidopropionate. 5,6-Dihydrouracil + H2O <=> 3-Ureidopropionate (R02269, EC 3.5.2.2). Catalysed by dihydropyrimidinase: hydA (PMm318_A46640).
3. 3-Ureidopropionate <=> beta-Alanine. 3-Ureidopropionate + H2O <=> beta-Alanine + CO2 + Ammonia (R00905, EC 3.5.1.6). Catalysed by beta-ureidopropionase / N-carbamoyl-L-amino-acid hydrolase: PMm318_A46620.
4. New starting compound: Thymine <=> (R)-5,6-Dihydrothymine. (R)-5,6-Dihydrothymine + NAD+ <=> Thymine + NADH + H+ (R11026, EC 1.3.1.1). Catalysed by dihydropyrimidine dehydrogenase (NAD+) subunit PreT: PMm318_A46650; dihydropyrimidine dehydrogenase (NAD+) subunit PreA: preA.
5. (R)-5,6-Dihydrothymine <=> (R)-3-Ureidoisobutyrate. (R)-5,6-Dihydrothymine + H2O <=> (R)-3-Ureidoisobutyrate (R03055, EC 3.5.2.2). Catalysed by dihydropyrimidinase: hydA.
6. (R)-3-Ureidoisobutyrate <=> (R)-3-Amino-2-methylpropanoate. (R)-3-Ureidoisobutyrate + H2O <=> (R)-3-Amino-2-methylpropanoate + CO2 + Ammonia (R04666, EC 3.5.1.6). Catalysed by beta-ureidopropionase / N-carbamoyl-L-amino-acid hydrolase: PMm318_A46620.

[Und-P-alpha-L-Ara4N biosynthesis, UDP-Glc => UDP-L-Ara4FN => Und-P-alpha-L-Ara4N (module M00761, complete in this genome)]
1. UDP-glucose <=> UDP-glucuronate. UDP-glucose + H2O + 2 NAD+ <=> UDP-glucuronate + 2 NADH + 2 H+ (R00286, EC 1.1.1.22). Catalysed by UDPglucose 6-dehydrogenase: PMm318_A41400.
2. UDP-glucuronate <=> UDP-L-Ara4O. UDP-glucuronate + NAD+ <=> UDP-L-Ara4O + CO2 + NADH + H+ (R07658, EC 1.1.1.305). Catalysed by UDP-4-amino-4-deoxy-L-arabinose formyltransferase / UDP-glucuronic acid dehydrogenase (UDP-4-keto-hexauronic acid decarboxylating): arnA (PMm318_A41450).
3. UDP-L-Ara4O <=> UDP-L-Ara4N. UDP-L-Ara4O + L-Glutamate <=> UDP-L-Ara4N + 2-Oxoglutarate (R07659, EC 2.6.1.87). Catalysed by UDP-4-amino-4-deoxy-L-arabinose-oxoglutarate aminotransferase: arnB (PMm318_A41470).
4. UDP-L-Ara4N <=> UDP-L-Ara4FN. 10-Formyltetrahydrofolate + UDP-L-Ara4N <=> Tetrahydrofolate + UDP-L-Ara4FN (R07660, EC 2.1.2.13). Catalysed by UDP-4-amino-4-deoxy-L-arabinose formyltransferase / UDP-glucuronic acid dehydrogenase (UDP-4-keto-hexauronic acid decarboxylating): arnA.
5. UDP-L-Ara4FN <=> Undecaprenyl phosphate alpha-L-Ara4FN. UDP-L-Ara4FN + di-trans,poly-cis-Undecaprenyl phosphate <=> Undecaprenyl phosphate alpha-L-Ara4FN + UDP (R07661, EC 2.4.2.53). Catalysed by undecaprenyl-phosphate 4-deoxy-4-formamido-L-arabinose transferase: arnC (PMm318_A41460).
